Pathway: Integrated stress response (ISR) signaling pathway - Aliarcobacter butzleri 7h1h
KEGG pathway abl04156
Organism: Aliarcobacter butzleri 7h1h (Prokaryotes > Bacteria > Campylobacterota > Aliarcobacter)
Derived from the reference map by orthology, which does not show that the pathway is active here.
Class: Cellular Processes > Cell growth and death

## Genes
htpG (A7H1H_1554): chaperone protein HtpG [K04079]
A7H1H_1227: tRNA-Met [K14230]
A7H1H_1786: tRNA-Met [K14230]
A7H1H_1808: tRNA-Met [K14230]
A7H1H_1809: tRNA-Met [K14230]
dnaK (A7H1H_2127): chaperone and heat shock protein 70 [K04043]
groEL (A7H1H_0435): 60 kD chaperonin (cpn60) [K04077; EC 5.6.1.7]
